One subsystem of SRR9275321.asm1 (Gibbons-Lab/2021_microbiome_course_data), a genome-scale metabolic model of an organism or community that the file does not name: 30 reactions and 19 genes.
The model file names no subsystems; reactions are grouped by the subsystem or pathway that their identifiers have in BiGG, VMH, KEGG or MetaCyc, so a group may be only a fragment of its pathway.

1. 4-aminobutyrate transaminase, EC 2.6.1.19
   4-Aminobutanoate + 2-Oxoglutarate → L-Glutamate + Succinic semialdehyde  (cytosol)
   Genes: k141_34_43

2. N-acetylglutamate synthase, EC 2.3.1.1
   Acetyl-CoA + L-Glutamate → N-Acetyl-L-glutamate + CoA + H+  (cytosol)
   Genes: k141_34_44 or k141_34_45

3. Acetylglutamate kinase, EC 2.7.2.8
   N-Acetyl-L-glutamate + ATP → N-Acetyl-L-glutamyl 5-phosphate + ADP  (cytosol)
   Genes: k141_34_44

4. N-acetyl-g-glutamyl-phosphate reductase, EC 1.2.1.38
   N-Acetyl-L-glutamate 5-semialdehyde + NADP+ + Phosphate ⇌ N-Acetyl-L-glutamyl 5-phosphate + H+ + NADPH  (cytosol)
   Genes: k141_34_46

5. Acetylornithine transaminase, EC 2.6.1.11
   N2-Acetyl-L-ornithine + 2-Oxoglutarate ⇌ N-Acetyl-L-glutamate 5-semialdehyde + L-Glutamate  (cytosol)
   Genes: k141_34_43

6. Glutamate 5-kinase, EC 2.7.2.11
   ATP + L-Glutamate → ADP + L-Glutamate 5-phosphate  (cytosol)
   Genes: k141_34_5 or k141_36_74

7. Glutamate-5-semialdehyde dehydrogenase, EC 1.2.1.41
   L-Glutamate 5-phosphate + H+ + NADPH → L-Glutamate 5-semialdehyde + NADP+ + Phosphate  (cytosol)
   Genes: k141_34_5

8. L-glutamate 5-semialdehyde dehydratase (spontaneous)
   L-Glutamate 5-semialdehyde → 1-Pyrroline-5-carboxylate + H2O + H+  (cytosol)
   Genes: none (spontaneous)

9. Pyrroline-5-carboxylate reductase, EC 1.5.1.2
   1-Pyrroline-5-carboxylate + 2 H+ + NADPH → NADP+ + L-Proline  (cytosol)
   Genes: k141_33_61

10. Pyrroline-5-carboxylate reductase(nadh), EC 1.5.1.2, 1.5.99.8
   1-Pyrroline-5-carboxylate + 2 H+ + NADH → NAD+ + L-Proline  (cytosol)
   Genes: k141_33_61

11. Ornithine transaminase, EC 2.6.1.13
   2-Oxoglutarate + Ornithine ⇌ L-Glutamate 5-semialdehyde + L-Glutamate  (cytosol)
   Genes: k141_34_43

12. Glutamate 5 semialdehyde dehydrogenase, EC 1.2.1.41
   L-Glutamate 5-phosphate + H+ + NADH → L-Glutamate 5-semialdehyde + NAD+ + Phosphate  (cytosol)
   Genes: k141_34_5

13. Succinate-semialdehyde dehydrogenase (NAD), EC 1.2.1.16, 1.2.1.24
   H2O + NAD+ + Succinic semialdehyde → 2 H+ + NADH + Succinate  (cytosol)
   Genes: k141_33_351

14. Succinate-semialdehyde dehydrogenase (NADP), EC 1.2.1.16, 1.2.1.79
   H2O + NADP+ + Succinic semialdehyde → 2 H+ + NADPH + Succinate  (cytosol)
   Genes: k141_33_351

15. Acetylornithine deacetylase, EC 3.5.1.14, 3.5.1.16
   N2-Acetyl-L-ornithine + H2O → Acetate + Ornithine  (cytosol)
   Genes: k141_34_107 or k141_34_45

16. Ornithine carbamoyltransferase, EC 2.1.3.3
   Carbamoyl phosphate + Ornithine ⇌ L-Citrulline + H+ + Phosphate  (cytosol)
   Genes: k141_34_42

17. Argininosuccinate synthase, EC 6.3.4.5
   L-Aspartate + ATP + L-Citrulline → AMP + N(omega)-(L-Arginino)succinate + H+ + Diphosphate  (cytosol)
   Genes: k141_34_39 or k141_34_40

18. Argininosuccinate lyase, EC 4.3.2.1
   N(omega)-(L-Arginino)succinate ⇌ L-Arginine + Fumarate  (cytosol)
   Genes: k141_33_121 or k141_34_39

19. L Arginine pyruvate transaminase, EC 2.6.1.84
   L-Arginine + Pyruvate ⇌ 2-Oxoarginine + L-Alanine  (cytosol)
   Genes: k141_36_75

20. Adenosylmethionine decarboxylase, EC 4.1.1.50
   S-Adenosyl-L-methionine + H+ → S-Adenosylmethioninamine + CO2  (cytosol)

21. Spermidine synthase, EC 2.5.1.16
   S-Adenosylmethioninamine + Putrescine → 5-Methylthioadenosine + H+ + Spermidine  (cytosol)

22. Methylthioadenosine nucleosidase, EC 3.2.2.16, 3.2.2.9
   5-Methylthioadenosine + H2O → 5-Methylthio-D-ribose + Adenine  (cytosol)
   Genes: k141_36_105

23. 5-methylthioribose kinase, EC 2.7.1.100
   5-Methylthio-D-ribose + ATP → 5-Methylthio-5-deoxy-D-ribose 1-phosphate + ADP + H+  (cytosol)

24. 5-methylthioribose-1-phosphate isomerase, EC 5.3.1.23
   5-Methylthio-5-deoxy-D-ribose 1-phosphate ⇌ 5-Methylthio-5-deoxy-D-ribulose 1-phosphate  (cytosol)

25. 5-Methylthio-5-deoxy-D-ribulose 1-phosphate dehydratase, EC 4.2.1.109
   5-Methylthio-5-deoxy-D-ribulose 1-phosphate → 2,3-diketo-5-methylthio-1-phosphopentane + H2O  (cytosol)

26. Carbamoyl-phosphate synthase (glutamine-hydrolysing), EC 6.3.5.5
   2 ATP + L-Glutamine + H2O + Bicarbonate → 2 ADP + Carbamoyl phosphate + L-Glutamate + 2 H+ + Phosphate  (cytosol)
   Genes: k141_33_140 or k141_33_141 or k141_37_120 or (k141_33_140 and k141_33_141) or (k141_33_140 and k141_36_42)

27. L erythro 4 Hydroxyglutamate2 oxoglutarate aminotransferase, EC 2.6.1.23
   2-Oxoglutarate + L erythro 4 Hydroxyglutamate → 4 Hydroxy 2 oxoglutarate + L-Glutamate  (cytosol)
   Genes: k141_36_75

28. L hydroxyproline reductase  NADP, EC 1.5.1.12, 1.5.1.2
   L 1 Pyrroline 3 hydroxy 5 carboxylate + 2 H+ + NADPH ⇌ Trans 4 Hydroxy L proline + NADP+  (cytosol)
   Genes: k141_33_61

29. Trans-4-Hydroxy-L-proline:NAD+ 5-oxidoreductase Arginine and proline metabolism EC:1.5.1.2, EC 1.5.1.12
   Trans 4 Hydroxy L proline + NAD+ ⇌ L 1 Pyrroline 3 hydroxy 5 carboxylate + 2 H+ + NADH  (cytosol)
   Genes: k141_33_61

30. L-1-pyrroline-3-hydroxy-5-carboxylate dehydrogenase, EC 1.2.1.88, 1.5.1.12
   L 1 Pyrroline 3 hydroxy 5 carboxylate + 2 H2O + NAD+ → L erythro 4 Hydroxyglutamate + H+ + NADH  (cytosol)

Subsystem: Arginine and proline metabolism